AGORA2 Staphylococcus aureus subsp aureus VCU006: Squalene and cholesterol synthesis
Organism: Staphylococcus aureus subsp aureus VCU006
5 reactions and 5 genes.

reaction | equation | compartment | EC | gene rule | PMID
HMGCOAS: Hydroxymethylglutaryl CoA synthase | CoA + H+ + Hydroxymethylglutaryl-CoA ⇌ Acetoacetyl-CoA + Acetyl-CoA + H2O | cytosol | 2.3.3.10 | SEVCU006_RS15650 | -
MEVK1c: Mevalonate Kinase (ATP) Cytosol | ATP + (R)-mevalonate → (R)-5-phosphonatomevalonate(3-) + ADP + H+ | cytosol | - | SEVCU006_RS05405 | -
PMEVKc: Phosphomevalonate Kinase, Cytosol | (R)-5-phosphonatomevalonate(3-) + ATP → (R)-5-Diphosphomevalonate + ADP | cytosol | - | SEVCU006_RS05415 | -
DPMVDc: Diphosphomevalonate Decarboxylase, Cytosol | (R)-5-Diphosphomevalonate + ATP → ADP + CO2 + Isopentenyl diphosphate + phosphate | cytosol | - | SEVCU006_RS05410 | -
IPDDI: Isopentenyl-Diphosphate D-Isomerase | Isopentenyl diphosphate ⇌ Dimethylallyl diphosphate | cytosol | 5.3.3.2 | SEVCU006_RS04970 | -

Genes: SEVCU006_RS05410, SEVCU006_RS15650, SEVCU006_RS04970, SEVCU006_RS05405, SEVCU006_RS05415